A KEGG organism pathway
Organism: Jeotgalibaca sp. PTS2502 (Prokaryotes > Bacteria > Bacilli > Jeotgalibaca)
Projected from a reference pathway through KEGG orthologs, so not all of it need apply to this organism.

## Reaction sequence 1
1. Pyruvate => (S)-2-Acetolactate. (S)-2-Acetolactate + CO2 <=> 2 Pyruvate (R00226, EC 2.2.1.6). Catalysed by acetolactate synthase I/II/III large subunit: BW721_03355; acetolactate synthase I/III small subunit: BW721_03350.
2. (S)-2-Acetolactate <=> 3-Hydroxy-3-methyl-2-oxobutanoic acid (R05071, EC 1.1.1.86). Catalysed by ketol-acid reductoisomerase: BW721_03345.
3. 3-Hydroxy-3-methyl-2-oxobutanoic acid => (R)-2,3-Dihydroxy-3-methylbutanoate. (R)-2,3-Dihydroxy-3-methylbutanoate + NADP+ <=> 3-Hydroxy-3-methyl-2-oxobutanoic acid + NADPH + H+ (R04440, EC 1.1.1.86). Catalysed by ketol-acid reductoisomerase: BW721_03345.
* Alternative to steps 2-3: (S)-2-Acetolactate => (R)-2,3-Dihydroxy-3-methylbutanoate. (R)-2,3-Dihydroxy-3-methylbutanoate + NADP+ <=> (S)-2-Acetolactate + NADPH + H+ (R04439, EC 1.1.1.86). Catalysed by ketol-acid reductoisomerase: BW721_03345.
4. (R)-2,3-Dihydroxy-3-methylbutanoate => 3-Methyl-2-oxobutanoic acid. (R)-2,3-Dihydroxy-3-methylbutanoate <=> 3-Methyl-2-oxobutanoic acid + H2O (R04441, EC 4.2.1.9). Catalysed by dihydroxy-acid dehydratase: BW721_03360.
5. 3-Methyl-2-oxobutanoic acid <=> L-Valine. L-Valine + 2-Oxoglutarate <=> 3-Methyl-2-oxobutanoic acid + L-Glutamate (R01214, EC 2.6.1.42). Catalysed by branched-chain amino acid aminotransferase: BW721_02090.
6. New starting compound: 2-Oxobutanoate => (S)-2-Aceto-2-hydroxybutanoate. Pyruvate + 2-Oxobutanoate <=> (S)-2-Aceto-2-hydroxybutanoate + CO2 (R08648, EC 2.2.1.6). Catalysed by acetolactate synthase I/II/III large subunit: BW721_03355; acetolactate synthase I/III small subunit: BW721_03350.
7. (S)-2-Aceto-2-hydroxybutanoate <=> (R)-3-Hydroxy-3-methyl-2-oxopentanoate (R05069, EC 1.1.1.86). Catalysed by ketol-acid reductoisomerase: BW721_03345.
8. (R)-3-Hydroxy-3-methyl-2-oxopentanoate => (R)-2,3-Dihydroxy-3-methylpentanoate. (R)-2,3-Dihydroxy-3-methylpentanoate + NADP+ <=> (R)-3-Hydroxy-3-methyl-2-oxopentanoate + NADPH + H+ (R05068, EC 1.1.1.86). Catalysed by ketol-acid reductoisomerase: BW721_03345.
9. (R)-2,3-Dihydroxy-3-methylpentanoate => (S)-3-Methyl-2-oxopentanoic acid. (R)-2,3-Dihydroxy-3-methylpentanoate <=> (S)-3-Methyl-2-oxopentanoic acid + H2O (R05070, EC 4.2.1.9). Catalysed by dihydroxy-acid dehydratase: BW721_03360.
10. (S)-3-Methyl-2-oxopentanoic acid <=> L-Isoleucine. L-Isoleucine + 2-Oxoglutarate <=> (S)-3-Methyl-2-oxopentanoic acid + L-Glutamate (R02199, EC 2.6.1.42). Catalysed by branched-chain amino acid aminotransferase: BW721_02090.

## Reaction sequence 2
1. Oxaloacetate + Acetyl-CoA => Citrate. Citrate + CoA <=> Acetyl-CoA + H2O + Oxaloacetate (R00351, EC 2.3.3.1). Catalysed by citrate synthase: BW721_01980.
2. Citrate => Isocitrate. Citrate <=> cis-Aconitate + H2O (R01325, EC 4.2.1.3). Catalysed by aconitate hydratase: BW721_01975. Then: Isocitrate <=> cis-Aconitate + H2O (R01900, EC 4.2.1.3). Catalysed by aconitate hydratase: BW721_01975. Alternatively: Citrate <=> Isocitrate (R01324, EC 4.2.1.3). Catalysed by aconitate hydratase: BW721_01975.
3. Isocitrate => 2-Oxoglutarate. Isocitrate + NADP+ <=> Oxalosuccinate + NADPH + H+ (R01899, EC 1.1.1.42). Catalysed by isocitrate dehydrogenase: BW721_01985. Then: Oxalosuccinate <=> 2-Oxoglutarate + CO2 (R00268, EC 1.1.1.42). Catalysed by isocitrate dehydrogenase: BW721_01985. Alternatively: Isocitrate + NADP+ <=> 2-Oxoglutarate + CO2 + NADPH + H+ (R00267, EC 1.1.1.42). Catalysed by isocitrate dehydrogenase: BW721_01985.

## Reaction sequence 3
1. 3-Methyl-2-oxobutanoic acid + Acetyl-CoA => alpha-Isopropylmalate. alpha-Isopropylmalate + CoA <=> Acetyl-CoA + 3-Methyl-2-oxobutanoic acid + H2O (R01213, EC 2.3.3.13). Catalysed by 2-isopropylmalate synthase: BW721_10140.
2. alpha-Isopropylmalate => (2R,3S)-3-Isopropylmalate. alpha-Isopropylmalate <=> 2-Isopropylmaleate + H2O (R03968, EC 4.2.1.33). Catalysed by 3-isopropylmalate/(R)-2-methylmalate dehydratase large subunit: BW721_11360; 3-isopropylmalate/(R)-2-methylmalate dehydratase small subunit: BW721_11365. Then: (2R,3S)-3-Isopropylmalate <=> 2-Isopropylmaleate + H2O (R04001, EC 4.2.1.33). Catalysed by 3-isopropylmalate/(R)-2-methylmalate dehydratase large subunit: BW721_11360; 3-isopropylmalate/(R)-2-methylmalate dehydratase small subunit: BW721_11365.
3. (2R,3S)-3-Isopropylmalate => 4-Methyl-2-oxopentanoate. (2R,3S)-3-Isopropylmalate + NAD+ <=> (2S)-2-Isopropyl-3-oxosuccinate + NADH + H+ (R04426, EC 1.1.1.85). Catalysed by 3-isopropylmalate dehydrogenase: BW721_10145. Then: 4-Methyl-2-oxopentanoate + CO2 <=> (2S)-2-Isopropyl-3-oxosuccinate (R01652). Non-enzymatic.

## Reaction sequence 4 (genes listed for only part of it)
1. L-Glutamate => N-Acetyl-L-glutamate. Reaction R00259. No gene is listed for this step.
2. N-Acetyl-L-glutamate => N-Acetyl-L-glutamate 5-phosphate. ATP + N-Acetyl-L-glutamate <=> ADP + N-Acetyl-L-glutamate 5-phosphate (R02649, EC 2.7.2.8). Catalysed by acetylglutamate kinase: BW721_00185.
3. N-Acetyl-L-glutamate 5-phosphate => N-Acetyl-L-glutamate 5-semialdehyde. N-Acetyl-L-glutamate 5-semialdehyde + Orthophosphate + NADP+ <=> N-Acetyl-L-glutamate 5-phosphate + NADPH + H+ (R03443, EC 1.2.1.38). Catalysed by N-acetyl-gamma-glutamyl-phosphate reductase: BW721_00200.
4. N-Acetyl-L-glutamate 5-semialdehyde => N-Acetylornithine. N-Acetylornithine + 2-Oxoglutarate <=> N-Acetyl-L-glutamate 5-semialdehyde + L-Glutamate (R02283, EC 2.6.1.11). Catalysed by acetylornithine/N-succinyldiaminopimelate aminotransferase: BW721_00190.
5. N-Acetylornithine => L-Ornithine. Reaction R00669 or R02282. No gene is listed for this step.

## Reaction sequence 5 (genes listed for only part of it)
1. Pyruvate => (R)-2-Methylmalate. Reaction R07399. No gene is listed for this step.
2. (R)-2-Methylmalate => 2-Methylmaleate. (R)-2-Methylmalate <=> 2-Methylmaleate + H2O (R03896, EC 4.2.1.35). Catalysed by 3-isopropylmalate/(R)-2-methylmalate dehydratase large subunit: BW721_11360; 3-isopropylmalate/(R)-2-methylmalate dehydratase small subunit: BW721_11365.
3. 2-Methylmaleate => D-erythro-3-Methylmalate. 2-Methylmaleate + H2O <=> D-erythro-3-Methylmalate (R03898, EC 4.2.1.35). Catalysed by 3-isopropylmalate/(R)-2-methylmalate dehydratase large subunit: BW721_11360; 3-isopropylmalate/(R)-2-methylmalate dehydratase small subunit: BW721_11365.
4. D-erythro-3-Methylmalate => 2-Oxobutanoate. 2-Oxobutanoate + CO2 + NADH + H+ <=> D-erythro-3-Methylmalate + NAD+ (R00994, EC 1.1.1.85). Catalysed by 3-isopropylmalate dehydrogenase: BW721_10145.

## Further reactions
* L-Aspartate => 4-Phospho-L-aspartate. ATP + L-Aspartate <=> ADP + 4-Phospho-L-aspartate (R00480, EC 2.7.2.4). Catalysed by aspartate kinase: BW721_01770.
* 4-Phospho-L-aspartate => L-Aspartate 4-semialdehyde. L-Aspartate 4-semialdehyde + Orthophosphate + NADP+ <=> 4-Phospho-L-aspartate + NADPH + H+ (R02291, EC 1.2.1.11). Catalysed by aspartate-semialdehyde dehydrogenase: BW721_04420.
* 2-Oxoglutarate => Succinyl-CoA. 2-Oxoglutarate + CoA + NAD+ <=> Succinyl-CoA + CO2 + NADH + H+ (R08549, EC 1.2.1.105). Catalysed by dihydrolipoyl dehydrogenase: BW721_04515.
* 2-Oxoadipate => Glutaryl-CoA. 2-Oxoadipate + CoA + NAD+ <=> Glutaryl-CoA + CO2 + NADH + H+ (R01933, EC 1.2.1.-). Catalysed by dihydrolipoyl dehydrogenase: BW721_04515.
* Pyruvate => Acetyl-CoA. Pyruvate + CoA + NAD+ <=> Acetyl-CoA + CO2 + NADH + H+ (R00209, EC 1.2.1.104). Catalysed by pyruvate dehydrogenase E1 component subunit alpha: BW721_04530; pyruvate dehydrogenase E1 component subunit beta: BW721_04525; dihydrolipoyl dehydrogenase: BW721_04515; pyruvate dehydrogenase E2 component (dihydrolipoyllysine-residue acetyltransferase): BW721_04520.
* 3-Methyl-2-oxobutanoic acid => 2-Methylpropanoyl-CoA. 3-Methyl-2-oxobutanoic acid + CoA + NAD+ <=> 2-Methylpropanoyl-CoA + CO2 + NADH + H+ (R01210, EC 1.2.1.25). Catalysed by dihydrolipoyl dehydrogenase: BW721_04515.
* 2-Oxobutanoate <=> (S)-2-Aminobutanoate. (S)-2-Aminobutanoate + 2-Oxoglutarate <=> 2-Oxobutanoate + L-Glutamate (R10991, EC 2.6.1.42). Catalysed by branched-chain amino acid aminotransferase: BW721_02090.
* (S)-3-Methyl-2-oxopentanoic acid => (S)-2-Methylbutanoyl-CoA. (S)-3-Methyl-2-oxopentanoic acid + CoA + NAD+ <=> (S)-2-Methylbutanoyl-CoA + CO2 + NADH + H+ (R03171, EC 1.2.1.25). Catalysed by dihydrolipoyl dehydrogenase: BW721_04515.
* alpha-Isopropylmalate => (2R,3S)-3-Isopropylmalate. (2R,3S)-3-Isopropylmalate <=> alpha-Isopropylmalate (R10170, EC 4.2.1.33). Catalysed by 3-isopropylmalate/(R)-2-methylmalate dehydratase large subunit: BW721_11360; 3-isopropylmalate/(R)-2-methylmalate dehydratase small subunit: BW721_11365.
* (2R,3S)-3-Isopropylmalate => 4-Methyl-2-oxopentanoate. (2R,3S)-3-Isopropylmalate + NAD+ <=> 4-Methyl-2-oxopentanoate + CO2 + NADH + H+ (R10052, EC 1.1.1.85). Catalysed by 3-isopropylmalate dehydrogenase: BW721_10145.
* 4-Methyl-2-oxopentanoate <=> L-Leucine. L-Leucine + 2-Oxoglutarate <=> 4-Methyl-2-oxopentanoate + L-Glutamate (R01090, EC 2.6.1.42). Catalysed by branched-chain amino acid aminotransferase: BW721_02090.
* 4-Methyl-2-oxopentanoate => 3-Methylbutanoyl-CoA. 4-Methyl-2-oxopentanoate + CoA + NAD+ <=> 3-Methylbutanoyl-CoA + CO2 + NADH + H+ (R01651, EC 1.2.1.25). Catalysed by dihydrolipoyl dehydrogenase: BW721_04515.
* 2-(2'-Methylthio)ethylmalic acid <=> 3-(2'-Methylthio)ethylmalic acid (R08620, EC 4.2.1.170). Catalysed by 3-isopropylmalate/(R)-2-methylmalate dehydratase large subunit: BW721_11360.
* Links 2-Oxo-5-methylthiopentanoic acid and Homomethionine. 2-Oxo-5-methylthiopentanoic acid + L-Amino acid <=> Homomethionine + 2-Oxo acid (R08622, EC 2.6.1.-). Catalysed by branched-chain amino acid aminotransferase: BW721_02090.
* 2-(3'-Methylthio)propylmalic acid <=> 3-(3'-Methylthio)propylmalic acid (R08624, EC 4.2.1.170). Catalysed by 3-isopropylmalate/(R)-2-methylmalate dehydratase large subunit: BW721_11360.
* Links 2-Oxo-6-methylthiohexanoic acid and Dihomomethionine. 2-Oxo-6-methylthiohexanoic acid + L-Amino acid <=> Dihomomethionine + 2-Oxo acid (R08626, EC 2.6.1.-). Catalysed by branched-chain amino acid aminotransferase: BW721_02090.
* 2-(4'-Methylthio)butylmalic acid <=> 3-(4'-Methylthio)butylmalic acid (R08628, EC 4.2.1.170). Catalysed by 3-isopropylmalate/(R)-2-methylmalate dehydratase large subunit: BW721_11360.
* 2-(5'-Methylthio)pentylmalic acid <=> 3-(5'-Methylthio)pentylmalic acid (R08634, EC 4.2.1.170). Catalysed by 3-isopropylmalate/(R)-2-methylmalate dehydratase large subunit: BW721_11360.
* 2-(6'-Methylthio)hexylmalic acid <=> 3-(6'-Methylthio)hexylmalic acid (R08641, EC 4.2.1.170). Catalysed by 3-isopropylmalate/(R)-2-methylmalate dehydratase large subunit: BW721_11360.
* 2-(7'-Methylthio)heptylmalic acid <=> 3-(7'-Methylthio)heptylmalic acid (R08645, EC 4.2.1.170). Catalysed by 3-isopropylmalate/(R)-2-methylmalate dehydratase large subunit: BW721_11360.

The pathway described above: 2-Oxocarboxylic acid metabolism - Jeotgalibaca sp. PTS2502
KEGG pathway jep01210
Class: Pathway map

## Modules complete in this genome
* Valine/isoleucine biosynthesis, pyruvate => valine / 2-oxobutanoate => isoleucine (M00019)
* Citrate cycle, first carbon oxidation, oxaloacetate => 2-oxoglutarate (M00010)
* Leucine biosynthesis, 2-oxoisovalerate => 2-oxoisocaproate (M00432)
* Pyruvate oxidation, pyruvate => acetyl-CoA (M00307)
